EMBL GEMs Prevotella denticola F0289: Folate Metabolism
Organism: Prevotella denticola F0289
11 reactions and 7 genes.
The model file names no subsystems; reactions are grouped by the subsystem or pathway that their identifiers have in BiGG, VMH, KEGG or MetaCyc, so a group may be only a fragment of its pathway.

- 2 H+ + 5forthf c => 5,10-Methenyltetrahydrofolate + Ammonium in the cytosol. Formimidoyltransferase cyclodeaminase reversible (EC 4.3.1.4), no gene assigned.
- H2O + 5,10-Methenyltetrahydrofolate <=> 10-Formyltetrahydrofolate + H+ in the cytosol. Methenyltetrahydrofolate cyclohydrolase (EC 3.5.4.9), encoded by WP_004352145.1 or WP_013671407.1.
- 5,10-Methylenetetrahydrofolate + Nicotinamide adenine dinucleotide phosphate <=> 5,10-Methenyltetrahydrofolate + Nicotinamide adenine dinucleotide phosphate - reduced in the cytosol. Methylenetetrahydrofolate dehydrogenase (NADP) (EC 1.5.1.5), encoded by WP_013671407.1.
- H2O + 5,10-Methenyltetrahydrofolate => 5-Formyltetrahydrofolate + H+ in the cytosol. Tetrahydrofolate aminomethyltransferase (EC 2.1.2.10), encoded by WP_013671491.1.
- 5-Formyltetrahydrofolate + ATP => ADP + 5,10-Methenyltetrahydrofolate + Phosphate in the cytosol. 5 formethyltetrahydrofolate cyclo ligase (EC 6.3.3.2), encoded by WP_013671270.1.
- 5-Formyltetrahydrofolate + L-Glutamate + H+ => 5,6,7,8-Tetrahydrofolate + N-Formyl-L-glutamate in the cytosol. 5-Formyltetrahydrofolate (EC 2.1.2.5), encoded by WP_044112687.1.
- ATP + Formate + 5,6,7,8-Tetrahydrofolate => 10-Formyltetrahydrofolate + ADP + Phosphate in the cytosol. Formate-tetrahydrofolate ligase (EC 6.3.4.3), encoded by WP_004352145.1 or WP_013671407.1.
- L-Glutamate + 5forthf c <=> H+ + 5,6,7,8-Tetrahydrofolate + N-Formimidoyl-L-glutamate in the cytosol. Formimidoyltransferase cyclodeaminase (EC 4.3.1.4), encoded by WP_044112687.1.
- Glycolaldehyde + H2O + Nicotinamide adenine dinucleotide => Glycolate + 2 H+ + Nicotinamide adenine dinucleotide - reduced in the cytosol. Glycolaldehyde dehydrogenase (EC 1.2.1.21), no gene assigned.
- ATP + 2 Amino 4 hydroxy 6 hydroxymethyl 7 8 dihydropteridine => AMP + H+ + 2 Amino 4 hydroxy 6 hydroxymethyl 7 8 dihydropteridine diphosphate in the cytosol. 2-amino-4-hydroxy-6-hydroxymethyldihydropteridine diphosphokinase, encoded by folK.
- 4-Aminobenzoate + 2 Amino 4 hydroxy 6 hydroxymethyl 7 8 dihydropteridine diphosphate => Dihydropteroate + Diphosphate in the cytosol. Dihydropteroate synthase (EC 2.5.1.15), encoded by folP.

Genes: folP, WP_013671270.1, WP_004352145.1, WP_013671407.1, WP_044112687.1, folK, WP_013671491.1